One subsystem of metacyc_16_0_correct_with_REVERSE (sthiele/pyasp), a genome-scale metabolic model of an organism or community that the file does not name: 5 reactions.
The model file names no subsystems; reactions are grouped by the subsystem or pathway that their identifiers have in BiGG, VMH, KEGG or MetaCyc, so a group may be only a fragment of its pathway.

1. (3S)-2,3-epoxy-2,3-dihydrosqualene mutase (cyclizing, glutinol-forming)
   (3S)-2,3-epoxy-2,3-dihydrosqualene: C30H50O <=> glutinol: C30H50O  (CCO-CYTOSOL)

2. (3S)-2,3-epoxy-2,3-dihydrosqualene mutase (cyclizing, friedelin-forming)
   (3S)-2,3-epoxy-2,3-dihydrosqualene: C30H50O <=> friedelin: C30H50O  (CCO-CYTOSOL)

3. RXN-12102
   (3S)-2,3-epoxy-2,3-dihydrosqualene: C30H50O <=> multiflorenol: C30H50O  (CCO-CYTOSOL)

4. (3S)-2,3-epoxy-2,3-dihydrosqualenee mutase (cyclizing, isomultiflorenol-forming)
   (3S)-2,3-epoxy-2,3-dihydrosqualene: C30H50O <=> isomultiflorenol: C30H50O  (CCO-CYTOSOL)

5. (3S)-2,3-epoxy-2,3-dihydrosqualene mutase (cyclizing, delta-amyrin-forming)
   (3S)-2,3-epoxy-2,3-dihydrosqualene: C30H50O <=> delta-amyrin: C30H50O  (CCO-CYTOSOL)

Subsystem: pentacyclic triterpene biosynthesis